Triacylglycerol Degradation TG(18:3(9Z,12Z,15Z)/18:2(9Z,12Z)/20:0) (SMP0013384, PW014248)

Organism: Arabidopsis thaliana
Category: Metabolite Pathway / Metabolic

Steps:
1. Water + TG(18:3(9Z,12Z,15Z)/18:2(9Z,12Z)/20:0) => DG(18:3(9Z,12Z,15Z)/18:2(9Z,12Z)/0:0) + Arachidic acid + Hydrogen Ion; catalyst: triacylglycerol lipase (SDP1); EC 3.1.1.3
2. DG(18:3(9Z,12Z,15Z)/18:2(9Z,12Z)/0:0) + Water => Alpha-Linolenic acid + Hydrogen Ion + MG(0:0/18:2(9Z,12Z)/0:0); catalyst: diglyceride lipase (?); EC 3.1.1.34/3.1.1.79
3. MG(0:0/18:2(9Z,12Z)/0:0) => MG(18:2(9Z,12Z)/0:0/0:0); spontaneous
4. Water + MG(18:2(9Z,12Z)/0:0/0:0) => Glycerol + Linoleic acid + Hydrogen Ion; catalyst: acylhydrolase (DSEL); EC 3.1.1.23
5. Glycerol + Adenosine triphosphate <=> Adenosine diphosphate + Hydrogen Ion + Glycerol 3-phosphate; catalyst: glycerol kinase (NHO1); EC 2.7.1.30
6. Transport: Glycerol 3-phosphate [Cytosol] => Glycerol 3-phosphate [Mitochondrial Inner Membrane]; transporter: glycerol 3-phosphate transporter (?)
7. Glycerol 3-phosphate + an electron-transfer quinone => Glycerone phosphate + electron-transfer quinol; catalyst: glycerol-3-phosphate dehydrogenase (SDP6); EC 1.1.5.3

Linked pathways:
diacylglycerol and triacylglycerol biosynthesis via TG(18:3(9Z,12Z,15Z)/18:2(9Z,12Z)/20:0)

Proteins:
glycerol kinase (NHO1, Q9M8L4); acylhydrolase (DSEL, O49523); glycerol 3-phosphate transporter (?, Z0Z000); glycerol-3-phosphate dehydrogenase (SDP6, Q9SS48); diglyceride lipase (?, Z0Z000); triacylglycerol lipase (SDP1, Q9LZA6)

Metabolites:
Adenosine diphosphate; Adenosine triphosphate; Alpha-Linolenic acid; Arachidic acid; DG(18:3(9Z,12Z,15Z)/18:2(9Z,12Z)/0:0); Glycerol; Glycerol 3-phosphate; Glycerone phosphate; Hydrogen Ion; Linoleic acid; MG(0:0/18:2(9Z,12Z)/0:0); MG(18:2(9Z,12Z)/0:0/0:0); TG(18:3(9Z,12Z,15Z)/18:2(9Z,12Z)/20:0); Water; an electron-transfer quinone; electron-transfer quinol

Description:
In higher plants, the primary seed storage reserve is triacylglycerol rather than carbohydrates. Thus, triacylglycerol degradation is an important pathway from which plants obtain energy for growth. First, triacylglycerol lipase, an enzyme localized to the oil body (storage vacuole) membrane, catalyzes the conversion of a triglyceride into a 1,2-diglyceride. Second, the predicted enzyme diglyceride lipase (coloured orange in the image) is theorized to catalyze the conversion of a 1,2-diglyceride iinto a 2-acylglycerol. Third, a 2-acylglycerol is spontaneously converted into a 1-monoglyceride. Fourth, acylhydrolase catalyzes the conversion of a 1-monoglyceride into glycerol. Fifth, glycerol kinase catalyzes the conversion of glycerol into glycerol 3-phosphate. Sixth, glycerol-3-phosphate dehydrogenase (coloured dark green in the image), localized to the mitochondrial inner membrane, catalyzes the conversion of glycerol 3-phosphate into glycerone phosphate.

References:
PMID 22303259, PMID 21477884, PMID 14756771, PMID 12586344, PMID 11130712, PMID 27862469, PMID 11130713